Flavobacterium_sp._MED217_SEED_model (yw595/SEED): Terpenoid backbone biosynthesis
Organism: Leeuwenhoekiella blandensis MED217
9 reactions and 8 genes.
The model file names no subsystems; reactions are grouped by the subsystem or pathway that their identifiers have in BiGG, VMH, KEGG or MetaCyc, so a group may be only a fragment of its pathway.

- 2 NADPH + 2 H+ + HMG-CoA -> 2 NADP + CoA + Mevalonic acid in the cytosol. (R)-Mevalonate:NADP+ oxidoreductase (CoA acylating) (EC 1.1.1.34), encoded by peg.1892.
- ATP + Mevalonic acid <-> ADP + 5-phosphomevalonate in the cytosol. ATP:(R)-mevalonate 5-phosphotransferase (EC 2.7.1.36), encoded by peg.1813.
- ATP + 5-phosphomevalonate <-> ADP + 5-diphosphomevalonate in the cytosol. ATP:(R)-5-phosphomevalonate phosphotransferase (EC 2.7.4.2), encoded by AUTOCOMPLETION.
- ATP + 5-diphosphomevalonate -> ADP + Phosphate + CO2 + Isopentenyldiphosphate in the cytosol. ATP:(R)-5-diphosphomevalonate carboxy-lyase (dehydrating) (EC 4.1.1.33), encoded by peg.1812.
- Isopentenyldiphosphate + Geranyldiphosphate -> PPi + Farnesyldiphosphate in the cytosol. Geranyl-diphosphate:isopentenyl-diphosphate geranyltrans-transferase (EC 2.5.1.10), encoded by (peg.848) or (peg.1022 and peg.848).
- Isopentenyldiphosphate + Farnesyldiphosphate -> PPi + Geranylgeranyl diphosphate in the cytosol. trans,trans-Farnesyl-diphosphate:isopentenyl-diphosphate (EC 2.5.1.29), encoded by (peg.848) or (peg.1022) or (peg.848).
- Isopentenyldiphosphate <-> DMAPP in the cytosol. Isopentenyl-diphosphate delta3-delta2-isomerase (EC 5.3.3.2), encoded by peg.495.
- Isopentenyldiphosphate + DMAPP -> PPi + Geranyldiphosphate in the cytosol. Dimethylallyl-diphosphate:isopentenyl-diphosphate (EC 2.5.1.10), encoded by (peg.848) or (peg.1022 and peg.848).
- 7 Isopentenyldiphosphate + trans,trans,cis-Geranylgeranyl diphosphate -> 7 PPi + Bactoprenyl diphosphate in the cytosol. di-trans,poly-cis-Decaprenyl-diphosphate:isopentenyl-diphosphate (EC 2.5.1.31), encoded by peg.921.

Genes: peg.848, peg.1022, peg.495, peg.921, peg.1813, peg.1812, peg.1892, AUTOCOMPLETION